C5-Branched dibasic acid metabolism - Vibrio sp. dhg
KEGG pathway vid00660
Organism: Vibrio sp. dhg (Prokaryotes > Bacteria > other Gammaproteobacteria > Vibrio)
The steps and any description are KEGG's general ones. This genome's genes are matched to them by orthology.
Only part of this genome's gene assignments is listed here.
Class: Metabolism > Carbohydrate metabolism

[Isoleucine biosynthesis, pyruvate => 2-oxobutanoate (module M00535, partly present)]
1) Pyruvate => (R)-2-Methylmalate. Reaction R07399.
2) (R)-2-Methylmalate <=> 2-Methylmaleate. (R)-2-Methylmalate <=> 2-Methylmaleate + H2O (R03896, EC 4.2.1.35). Catalysed by 3-isopropylmalate/(R)-2-methylmalate dehydratase large subunit: leuC (DBX26_01555); 3-isopropylmalate/(R)-2-methylmalate dehydratase small subunit: leuD (DBX26_01550).
3) 2-Methylmaleate <=> D-erythro-3-Methylmalate. 2-Methylmaleate + H2O <=> D-erythro-3-Methylmalate (R03898, EC 4.2.1.35). Catalysed by 3-isopropylmalate/(R)-2-methylmalate dehydratase large subunit: leuC; 3-isopropylmalate/(R)-2-methylmalate dehydratase small subunit: leuD.
4) D-erythro-3-Methylmalate <=> 2-Oxobutanoate. 2-Oxobutanoate + CO2 + NADH + H+ <=> D-erythro-3-Methylmalate + NAD+ (R00994, EC 1.1.1.85). Catalysed by 3-isopropylmalate dehydrogenase: leuB (DBX26_01560).

[Further reactions]
- Pyruvate => Parapyruvate. Parapyruvate <=> 2 Pyruvate (R00008, EC 4.1.3.17). Catalysed by 4-hydroxy-4-methyl-2-oxoglutarate aldolase: ligK (DBX26_18395).
- Pyruvate => (S)-2-Acetolactate. (S)-2-Acetolactate + CO2 <=> 2 Pyruvate (R00226, EC 2.2.1.6). Catalysed by acetolactate synthase I/II/III large subunit: DBX26_01600, DBX26_15310; acetolactate synthase I/III small subunit: DBX26_01605; acetolactate synthase II small subunit: DBX26_15315.
- Itaconate <=> Itaconyl-CoA. ATP + Itaconate + CoA <=> ADP + Orthophosphate + Itaconyl-CoA (R02404, EC 6.2.1.5). Catalysed by succinyl-CoA synthetase alpha subunit: DBX26_04115; succinyl-CoA synthetase beta subunit: DBX26_04110.
